Biosynthesis of cofactors - Balearica regulorum gibbericeps (East African grey crowned-crane)
KEGG pathway breg01240
Organism: Balearica regulorum gibbericeps (East African grey crowned-crane) (Eukaryotes > Animals > Birds > other Neoaves)
Derived from the reference map by orthology, which does not show that the pathway is active here.
Only part of this genome's gene assignments is listed here.
Class: Pathway map

Ubiquinone biosynthesis, eukaryotes, 4-hydroxybenzoate + polyprenyl-PP => ubiquinone (module M00128, complete in this genome):
(1) 4-Hydroxybenzoate + all-trans-Polyprenyl diphosphate => 4-Hydroxy-3-polyprenylbenzoate. all-trans-Polyprenyl diphosphate + 4-Hydroxybenzoate <=> 4-Hydroxy-3-polyprenylbenzoate + Diphosphate (R05000, EC 2.5.1.39). Catalysed by 4-hydroxybenzoate polyprenyltransferase: COQ2 (104641808).
(2) 4-Hydroxy-3-polyprenylbenzoate => 3,4-Dihydroxy-5-polyprenylbenzoate. 4-Hydroxy-3-polyprenylbenzoate + 2 Reduced [2Fe-2S] ferredoxin + Oxygen + 2 H+ <=> 3,4-Dihydroxy-5-polyprenylbenzoate + 2 Oxidized [2Fe-2S] ferredoxin + H2O (R08770, EC 1.14.15.45). Catalysed by 4-hydroxy-3-polyprenylbenzoate 5-hydroxylase / 2-methoxy-6-polyprenylphenol 4-hydroxylase: COQ6 (104630060).
(3) 3,4-Dihydroxy-5-polyprenylbenzoate => 3-Methoxy-4-hydroxy-5-polyprenylbenzoate. 3,4-Dihydroxy-5-polyprenylbenzoate + S-Adenosyl-L-methionine <=> 3-Methoxy-4-hydroxy-5-polyprenylbenzoate + S-Adenosyl-L-homocysteine (R08771, EC 2.1.1.114). Catalysed by polyprenyldihydroxybenzoate methyltransferase / 3-demethylubiquinol 3-O-methyltransferase: COQ3 (104630801).
(4) 3-Methoxy-4-hydroxy-5-polyprenylbenzoate => 2-Polyprenyl-6-methoxyphenol. 3-Methoxy-4-hydroxy-5-polyprenylbenzoate <=> 2-Polyprenyl-6-methoxyphenol + CO2 (R08772, EC 4.1.1.130). Catalysed by 4-hydroxy-3-methoxy-5-polyprenylbenzoate decarboxylase: COQ4 (104643882).
(5) 2-Polyprenyl-6-methoxyphenol => 2-Methoxy-6-all-trans-polyprenyl-1,4-benzoquinol. 2-Polyprenyl-6-methoxyphenol + 2 Reduced [2Fe-2S] ferredoxin + Oxygen + 2 H+ <=> 2-Methoxy-6-all-trans-polyprenyl-1,4-benzoquinol + 2 Oxidized [2Fe-2S] ferredoxin + H2O (R13426, EC 1.14.15.46). Catalysed by 4-hydroxy-3-polyprenylbenzoate 5-hydroxylase / 2-methoxy-6-polyprenylphenol 4-hydroxylase: COQ6.
(6) 2-Methoxy-6-all-trans-polyprenyl-1,4-benzoquinol => 5-Methoxy-2-methyl-3-(all-trans-polyprenyl)benzene-1,4-diol. S-Adenosyl-L-methionine + 2-Methoxy-6-all-trans-polyprenyl-1,4-benzoquinol <=> S-Adenosyl-L-homocysteine + 5-Methoxy-2-methyl-3-(all-trans-polyprenyl)benzene-1,4-diol (R09737, EC 2.1.1.201). Catalysed by 2-methoxy-6-polyprenyl-1,4-benzoquinol methylase: COQ5 (104636111).
(7) 5-Methoxy-2-methyl-3-(all-trans-polyprenyl)benzene-1,4-diol => 2-Polyprenyl-3-methyl-6-methoxy-1,4-benzoquinone. Reaction R13456.
(8) 2-Polyprenyl-3-methyl-6-methoxy-1,4-benzoquinone => 2-Polyprenyl-3-methyl-5-hydroxy-6-methoxy-1,4-benzoquinone. 2-Polyprenyl-3-methyl-6-methoxy-1,4-benzoquinone + NADH + Oxygen <=> 2-Polyprenyl-3-methyl-5-hydroxy-6-methoxy-1,4-benzoquinone + NAD+ + H2O (R13408, EC 1.14.13.253). Catalysed by 3-demethoxyubiquinone 3-hydroxylase (NADH): COQ7 (104640761).
(9) 2-Polyprenyl-3-methyl-5-hydroxy-6-methoxy-1,4-benzoquinone => Ubiquinone. 2-Polyprenyl-3-methyl-5-hydroxy-6-methoxy-1,4-benzoquinone + S-Adenosyl-L-methionine <=> Ubiquinone + S-Adenosyl-L-homocysteine (R08781, EC 2.1.1.64). Catalysed by polyprenyldihydroxybenzoate methyltransferase / 3-demethylubiquinol 3-O-methyltransferase: COQ3.

Ascorbate biosynthesis, animals, glucose-1P => ascorbate (module M00129, complete in this genome):
(1) D-Glucose 1-phosphate => UDP-glucose. UTP + D-Glucose 1-phosphate <=> Diphosphate + UDP-glucose (R00289, EC 2.7.7.9). Catalysed by UTP--glucose-1-phosphate uridylyltransferase: UGP2 (104637458).
(2) UDP-glucose => UDP-glucuronate. UDP-glucose + H2O + 2 NAD+ <=> UDP-glucuronate + 2 NADH + 2 H+ (R00286, EC 1.1.1.22). Catalysed by UDPglucose 6-dehydrogenase: UGDH (104638981).
(3) UDP-glucuronate => beta-D-Glucuronoside. UDP-glucuronate + ROH <=> UDP + beta-D-Glucuronoside (R01383, EC 2.4.1.17). Catalysed by glucuronosyltransferase: 104631863, UGT2A2 (104635119), 104637473, 104637474.
(4) beta-D-Glucuronoside => D-Glucuronate. H2O + beta-D-Glucuronoside <=> D-Glucuronate + Alcohol (R01478, EC 3.2.1.31). Catalysed by beta-glucuronidase: GUSB (104629509).
(5) D-Glucuronate => L-Gulonate. L-Gulonate + NADP+ <=> D-Glucuronate + NADPH + H+ (R01481, EC 1.1.1.2). Catalysed by alcohol dehydrogenase (NADP+): AKR1A1 (104636314).
(6) L-Gulonate => L-Gulono-1,4-lactone. L-Gulono-1,4-lactone + H2O <=> L-Gulonate (R02933, EC 3.1.1.17). Catalysed by gluconolactonase: 104630436, 104630810.
(7) L-Gulono-1,4-lactone => Ascorbate. L-Gulono-1,4-lactone + Oxygen <=> L-xylo-Hexulonolactone + Hydrogen peroxide (R03184, EC 1.1.3.8). Catalysed by L-gulonolactone oxidase: 104643288. Then: Ascorbate <=> L-xylo-Hexulonolactone (R00647). Non-enzymatic. Alternatively: L-Gulono-1,4-lactone + Oxygen <=> Ascorbate + Hydrogen peroxide (R10053, EC 1.1.3.8). Catalysed by L-gulonolactone oxidase: 104643288.

Pyrimidine ribonucleotide biosynthesis, UMP => UDP/UTP,CDP/CTP (module M00052, complete in this genome):
(1) UMP <=> UDP. ATP + UMP <=> ADP + UDP (R00158, EC 2.7.4.14). Catalysed by UMP-CMP kinase: CMPK1 (104632696); UMP-CMP kinase 2, mitochondrial: CMPK2 (104631333).
(2) UDP <=> UTP. ATP + UDP <=> ADP + UTP (R00156, EC 2.7.4.6). Catalysed by nucleoside-diphosphate kinase: 104629446, NME3 (104629474), NME7 (104630742), 104630957, NME6 (104632898).
(3) UTP => CTP. ATP + UTP + Ammonia <=> ADP + Orthophosphate + CTP (R00571, EC 6.3.4.2). Catalysed by CTP synthase: CTPS1 (104632740), CTPS2 (104638157). Alternatively: ATP + UTP + L-Glutamine + H2O <=> ADP + Orthophosphate + CTP + L-Glutamate (R00573, EC 6.3.4.2). Catalysed by CTP synthase: CTPS1, CTPS2.
(4) CTP <=> CDP. ATP + CDP <=> ADP + CTP (R00570, EC 2.7.4.6). Catalysed by nucleoside-diphosphate kinase: 104629446, NME3, NME7, 104630957, NME6.

C1-unit interconversion, eukaryotes (module M00141, complete in this genome):
(1) Tetrahydrofolate => 5,10-Methylenetetrahydrofolate. 5,10-Methylenetetrahydrofolate + Glycine + H2O <=> Tetrahydrofolate + L-Serine (R00945, EC 2.1.2.1). Catalysed by glycine hydroxymethyltransferase: SHMT2 (104639775), SHMT1 (104641211).
(2) 5,10-Methylenetetrahydrofolate <=> 5,10-Methenyltetrahydrofolate. 5,10-Methylenetetrahydrofolate + NADP+ <=> 5,10-Methenyltetrahydrofolate + NADPH (R01220, EC 1.5.1.5). Catalysed by methylenetetrahydrofolate dehydrogenase (NADP+) / methenyltetrahydrofolate cyclohydrolase / formyltetrahydrofolate synthetase: MTHFD1 (104643318). Alternatively: 5,10-Methylenetetrahydrofolate + NAD+ <=> 5,10-Methenyltetrahydrofolate + NADH (R01218, EC 1.5.1.15). Catalysed by methylenetetrahydrofolate dehydrogenase(NAD+) / 5,10-methenyltetrahydrofolate cyclohydrolase: MTHFD2L (104630115), MTHFD2 (104641467).
(3) 5,10-Methenyltetrahydrofolate <=> 10-Formyltetrahydrofolate. 5,10-Methenyltetrahydrofolate + H2O <=> 10-Formyltetrahydrofolate + H+ (R01655, EC 3.5.4.9). Catalysed by methylenetetrahydrofolate dehydrogenase (NADP+) / methenyltetrahydrofolate cyclohydrolase / formyltetrahydrofolate synthetase: MTHFD1; methylenetetrahydrofolate dehydrogenase(NAD+) / 5,10-methenyltetrahydrofolate cyclohydrolase: MTHFD2L, MTHFD2.
(4) 10-Formyltetrahydrofolate => Tetrahydrofolate. Tetrahydrofolate + Formate + ATP <=> ADP + Orthophosphate + 10-Formyltetrahydrofolate (R00943, EC 6.3.4.3). Catalysed by methylenetetrahydrofolate dehydrogenase (NADP+) / methenyltetrahydrofolate cyclohydrolase / formyltetrahydrofolate synthetase: MTHFD1; monofunctional C1-tetrahydrofolate synthase, mitochondrial: MTHFD1L (104641388).

Molybdenum cofactor biosynthesis, GTP => molybdenum cofactor (module M00880, complete in this genome):
(1) GTP => (8S)-3',8-Cyclo-7,8-dihydroguanosine 5'-triphosphate. GTP + S-Adenosyl-L-methionine + Reduced acceptor <=> (8S)-3',8-Cyclo-7,8-dihydroguanosine 5'-triphosphate + 5'-Deoxyadenosine + L-Methionine + Acceptor (R09394, EC 4.1.99.22). Catalysed by GTP 3',8-cyclase / cyclic pyranopterin monophosphate synthase: MOCS1 (104638993).
(2) (8S)-3',8-Cyclo-7,8-dihydroguanosine 5'-triphosphate => Precursor Z. (8S)-3',8-Cyclo-7,8-dihydroguanosine 5'-triphosphate + H2O <=> Precursor Z + Diphosphate (R11372, EC 4.6.1.17). Catalysed by GTP 3',8-cyclase / cyclic pyranopterin monophosphate synthase: MOCS1.
(3) Precursor Z => Molybdopterin. Precursor Z + 2 Thiocarboxy-[sulfur-carrier protein] <=> Molybdopterin + 2 Sulfur-carrier protein (R09395, EC 2.8.1.12). Catalysed by molybdopterin synthase catalytic subunit: 104641292.
(4) Molybdopterin => Adenylated molybdopterin. ATP + Molybdopterin <=> Diphosphate + Adenylated molybdopterin (R09726, EC 2.7.7.75). Catalysed by gephyrin: GPHN (104640415).
(5) Adenylated molybdopterin => Molybdoenzyme molybdenum cofactor. Adenylated molybdopterin + Molybdate <=> Molybdoenzyme molybdenum cofactor + AMP + H2O (R09735, EC 2.10.1.1). Catalysed by gephyrin: GPHN.

Adenine ribonucleotide biosynthesis, IMP => ADP,ATP (module M00049, complete in this genome):
(1) IMP => N6-(1,2-Dicarboxyethyl)-AMP. GTP + IMP + L-Aspartate <=> GDP + Orthophosphate + N6-(1,2-Dicarboxyethyl)-AMP (R01135, EC 6.3.4.4). Catalysed by adenylosuccinate synthase: ADSS2 (104639909), ADSS1 (104643197).
(2) N6-(1,2-Dicarboxyethyl)-AMP => AMP. N6-(1,2-Dicarboxyethyl)-AMP <=> Fumarate + AMP (R01083, EC 4.3.2.2). Catalysed by adenylosuccinate lyase: ADSL (104629742).
(3) AMP => ADP. ATP + AMP <=> 2 ADP (R00127, EC 2.7.4.3). Catalysed by adenylate kinase: AK2 (104633046), AK4 (104635698), AK1 (104636690), AK5 (104637201), AK8 (104640205), AK7 (104643151); adenylate kinase: AK6 (104642000).
(4) ADP => ATP. ATP + NDP <=> ADP + Nucleoside triphosphate (R00331, EC 2.7.4.6). Catalysed by nucleoside-diphosphate kinase: 104629446, NME3, NME7, 104630957, NME6.

Glutathione biosynthesis, glutamate => glutathione (module M00118, complete in this genome):
(1) L-Glutamate => gamma-L-Glutamyl-L-cysteine. ATP + L-Glutamate + L-Cysteine <=> ADP + Orthophosphate + gamma-L-Glutamyl-L-cysteine (R00894, EC 6.3.2.2). Catalysed by glutamate---cysteine ligase catalytic subunit: GCLC (104632845); glutamate---cysteine ligase regulatory subunit: GCLM (104639529).
(2) gamma-L-Glutamyl-L-cysteine => Glutathione. ATP + gamma-L-Glutamyl-L-cysteine + Glycine <=> ADP + Orthophosphate + Glutathione (R00497, EC 6.3.2.3). Catalysed by glutathione synthase: GSS (104640294).

Heme biosynthesis, plants and bacteria, glutamate => heme (module M00121, partly present):
(1) L-Glutamate => L-Glutamyl-tRNA(Glu). tRNA(Glu) + L-Glutamate + ATP <=> L-Glutamyl-tRNA(Glu) + Diphosphate + AMP (R05578, EC 6.1.1.17). Catalysed by glutamyl-tRNA synthetase: EARS2 (104629464); bifunctional glutamyl/prolyl-tRNA synthetase: EPRS1 (104634160).
(2) L-Glutamyl-tRNA(Glu) => (S)-4-Amino-5-oxopentanoate. Reaction R04109.
(3) (S)-4-Amino-5-oxopentanoate => 5-Aminolevulinate. Reaction R02272.
(4) 5-Aminolevulinate => Porphobilinogen. 2 5-Aminolevulinate <=> Porphobilinogen + 2 H2O (R00036, EC 4.2.1.24). Catalysed by porphobilinogen synthase: ALAD (104638696).
(5) Porphobilinogen => Hydroxymethylbilane. 4 Porphobilinogen + H2O <=> Hydroxymethylbilane + 4 Ammonia (R00084, EC 2.5.1.61). Catalysed by hydroxymethylbilane synthase: HMBS (104630042).
(6) Hydroxymethylbilane => Uroporphyrinogen III. Hydroxymethylbilane <=> Uroporphyrinogen III + H2O (R03165, EC 4.2.1.75). Catalysed by uroporphyrinogen-III synthase: UROS (104643194).
(7) Uroporphyrinogen III => Coproporphyrinogen III. Uroporphyrinogen III <=> Coproporphyrinogen III + 4 CO2 (R03197, EC 4.1.1.37). Catalysed by uroporphyrinogen decarboxylase: UROD (104630224).
(8) Coproporphyrinogen III => Protoporphyrinogen IX. Reaction R03220 or R06895.
(9) Protoporphyrinogen IX => Protoporphyrin. Reaction R03222 or R09489 or R12605.
(10) Protoporphyrin => Heme. Protoporphyrin + Fe2+ <=> Heme + 2 H+ (R00310, EC 4.98.1.1). Catalysed by protoporphyrin/coproporphyrin ferrochelatase: FECH (104630131).

NAD biosynthesis, tryptophan => quinolinate => NAD (module M00912, partly present):
(1) L-Tryptophan => L-Formylkynurenine. L-Tryptophan + Oxygen <=> L-Formylkynurenine (R00678, EC 1.13.11.11, 1.13.11.52). Catalysed by tryptophan 2,3-dioxygenase: TDO2 (104629065); indoleamine 2,3-dioxygenase: 104634789.
(2) L-Formylkynurenine => L-Kynurenine. Reaction R01959.
(3) L-Kynurenine => 3-Hydroxy-L-kynurenine. L-Kynurenine + Oxygen + NADPH + H+ <=> 3-Hydroxy-L-kynurenine + NADP+ + H2O (R01960, EC 1.14.13.9). Catalysed by kynurenine 3-monooxygenase: KMO (104632668).
(4) 3-Hydroxy-L-kynurenine => 3-Hydroxyanthranilate. 3-Hydroxy-L-kynurenine + H2O <=> 3-Hydroxyanthranilate + L-Alanine (R02668, EC 3.7.1.3). Catalysed by kynureninase: KYNU (104642176).
(5) 3-Hydroxyanthranilate => 2-Amino-3-carboxymuconate semialdehyde. 3-Hydroxyanthranilate + Oxygen <=> 2-Amino-3-carboxymuconate semialdehyde (R02665, EC 1.13.11.6). Catalysed by 3-hydroxyanthranilate 3,4-dioxygenase: HAAO (104642843).
(6) 2-Amino-3-carboxymuconate semialdehyde => Quinolinate. Quinolinate + H2O <=> 2-Amino-3-carboxymuconate semialdehyde (R04293). Non-enzymatic.
(7) Quinolinate => Nicotinate D-ribonucleotide. Reaction R03348.
(8) Nicotinate D-ribonucleotide => Deamino-NAD+. ATP + Nicotinate D-ribonucleotide <=> Diphosphate + Deamino-NAD+ (R03005, EC 2.7.7.1, 2.7.7.18). Catalysed by nicotinamide mononucleotide adenylyltransferase: NMNAT1 (104629485), NMNAT3 (104632397), NMNAT2 (104641469).
(9) Deamino-NAD+ => NAD+. ATP + Deamino-NAD+ + L-Glutamine + H2O <=> AMP + Diphosphate + NAD+ + L-Glutamate (R00257, EC 6.3.5.1). Catalysed by NAD+ synthase (glutamine-hydrolysing): NADSYN1 (104640099).

Lipoic acid biosynthesis, plants and bacteria, octanoyl-ACP => dihydrolipoyl-E2/H (module M00881, partly present):
(1) Octanoyl-[acp] => [Lipoyl-carrier protein E2]-N6-octanoyl-L-lysine. Octanoyl-[acp] + Lipoyl-carrier protein E2 <=> [Lipoyl-carrier protein E2]-N6-octanoyl-L-lysine + Acyl-carrier protein (R12427, EC 2.3.1.181). Catalysed by lipoyltransferase 1: LIPT1 (104631579).
(2) [Lipoyl-carrier protein E2]-N6-octanoyl-L-lysine => Enzyme N6-(dihydrolipoyl)lysine. [Lipoyl-carrier protein E2]-N6-octanoyl-L-lysine + [Fe-S] cluster scaffold protein carrying a [4Fe-4S]2+ cluster + 2 S-Adenosyl-L-methionine + 2 Reduced [2Fe-2S] ferredoxin + 8 H+ <=> Enzyme N6-(dihydrolipoyl)lysine + [Fe-S] cluster scaffold protein + 2 Hydrogen sulfide + 4 Fe2+ + 2 L-Methionine + 2 5'-Deoxyadenosine + 2 Oxidized [2Fe-2S] ferredoxin (R12423, EC 2.8.1.8). Catalysed by lipoyl synthase: LIAS (104629729).
(3) From the substrate of step 1: Octanoyl-[acp] => [Glycine cleavage system H]-N6-octanoyl-L-lysine. Reaction R12428.
(4) [Glycine cleavage system H]-N6-octanoyl-L-lysine => Dihydrolipoylprotein. [Glycine cleavage system H]-N6-octanoyl-L-lysine + [Fe-S] cluster scaffold protein carrying a [4Fe-4S]2+ cluster + 2 S-Adenosyl-L-methionine + 2 Reduced [2Fe-2S] ferredoxin + 8 H+ <=> Dihydrolipoylprotein + [Fe-S] cluster scaffold protein + 2 Hydrogen sulfide + 4 Fe2+ + 2 L-Methionine + 2 5'-Deoxyadenosine + 2 Oxidized [2Fe-2S] ferredoxin (R12424, EC 2.8.1.8). Catalysed by lipoyl synthase: LIAS.

Further reactions:
  Malonyl-[acp] methyl ester => 3-Ketoglutaryl-[acp] methyl ester. Malonyl-[acp] methyl ester + Malonyl-[acyl-carrier protein] <=> 3-Ketoglutaryl-[acp] methyl ester + CO2 + Acyl-carrier protein (R10115, EC 2.3.1.179). Catalysed by 3-oxoacyl-[acyl-carrier-protein] synthase II: OXSM (104630850).
  Glutaryl-[acp] methyl ester => 3-Ketopimeloyl-[acp] methyl ester. Glutaryl-[acp] methyl ester + Malonyl-[acyl-carrier protein] <=> 3-Ketopimeloyl-[acp] methyl ester + CO2 + Acyl-carrier protein (R10119, EC 2.3.1.179). Catalysed by 3-oxoacyl-[acyl-carrier-protein] synthase II: OXSM.
  Riboflavin => FMN. ATP + Riboflavin <=> ADP + FMN (R00549, EC 2.7.1.26). Catalysed by riboflavin kinase: 104630781, 104635636.
  5-Methoxy-2-methyl-3-(all-trans-polyprenyl)benzene-1,4-diol => 3-Demethylubiquinol. 5-Methoxy-2-methyl-3-(all-trans-polyprenyl)benzene-1,4-diol + Reduced acceptor + Oxygen <=> 3-Demethylubiquinol + Acceptor + H2O (R12067, EC 1.14.99.60). Catalysed by 3-demethoxyubiquinol 3-hydroxylase: COQ7.
  Cob(II)yrinate a,c diamide => Adenosyl cobyrinate a,c diamide. 2 ATP + 2 Cob(II)yrinate a,c diamide + [Reduced NADPH---hemoprotein reductase] <=> 2 Triphosphate + 2 Adenosyl cobyrinate a,c diamide + [Oxidized NADPH---hemoprotein reductase] (R12184, EC 2.5.1.17). Catalysed by cob(I)alamin adenosyltransferase: MMAB (104631953).
  Coproporphyrin III => Fe-coproporphyrin III. Fe-coproporphyrin III + 2 H+ <=> Coproporphyrin III + Fe2+ (R11329, EC 4.99.1.9). Catalysed by protoporphyrin/coproporphyrin ferrochelatase: FECH.
  D-Mannose 6-phosphate <=> D-Mannose 1-phosphate (R01818, EC 5.4.2.8). Catalysed by phosphomannomutase: PMM2 (104629917), PMM1 (104633586).
  D-Mannose 1-phosphate => GDP-mannose. GTP + D-Mannose 1-phosphate <=> Diphosphate + GDP-mannose (R00885, EC 2.7.7.13). Catalysed by mannose-1-phosphate guanylyltransferase: GMPPA (104643314).
  Glycine => 5-Aminolevulinate. Succinyl-CoA + Glycine <=> 5-Aminolevulinate + CoA + CO2 (R00830, EC 2.3.1.37). Catalysed by 5-aminolevulinate synthase: ALAS1 (104638635).
  Dihydrofolate <=> Tetrahydrofolate. Tetrahydrofolate + NAD+ <=> Dihydrofolate + NADH + H+ (R00936, EC 1.5.1.3). Catalysed by dihydrofolate reductase: DHFR (104630340).
  Dihydrofolate <=> Tetrahydrofolate. Tetrahydrofolate + NADP+ <=> Dihydrofolate + NADPH + H+ (R00939, EC 1.5.1.3). Catalysed by dihydrofolate reductase: DHFR.
  2-Oxo-3-hydroxy-4-phosphobutanoate <=> O-Phospho-4-hydroxy-L-threonine. O-Phospho-4-hydroxy-L-threonine + 2-Oxoglutarate <=> 2-Oxo-3-hydroxy-4-phosphobutanoate + L-Glutamate (R05085, EC 2.6.1.52). Catalysed by phosphoserine aminotransferase: PSAT1 (104630227).
  (R)-4'-Phosphopantothenoyl-L-cysteine => Pantetheine 4'-phosphate. (R)-4'-Phosphopantothenoyl-L-cysteine <=> Pantetheine 4'-phosphate + CO2 (R03269, EC 4.1.1.36). Catalysed by phosphopantothenoylcysteine decarboxylase: PPCDC (104635199).
  Thiamin monophosphate => Thiamine. Thiamin monophosphate + H2O <=> Thiamine + Orthophosphate (R02135, EC 3.1.3.1). Catalysed by alkaline phosphatase: 104643632, 104643633.
  (S)-Dihydroorotate => Orotate. (S)-Dihydroorotate + Quinone <=> Orotate + Hydroquinone (R01868, EC 1.3.5.2). Catalysed by dihydroorotate dehydrogenase: DHODH (104641432).
  Orotate + 5-Phospho-alpha-D-ribose 1-diphosphate => Orotidine 5'-phosphate. Orotidine 5'-phosphate + Diphosphate <=> Orotate + 5-Phospho-alpha-D-ribose 1-diphosphate (R01870, EC 2.4.2.10). Catalysed by uridine monophosphate synthetase: UMPS (104629734).
  Orotidine 5'-phosphate => UMP. Orotidine 5'-phosphate <=> UMP + CO2 (R00965, EC 4.1.1.23). Catalysed by uridine monophosphate synthetase: UMPS.
  L-Valine <=> 3-Methyl-2-oxobutanoic acid. L-Valine + 2-Oxoglutarate <=> 3-Methyl-2-oxobutanoic acid + L-Glutamate (R01214, EC 2.6.1.42). Catalysed by branched-chain amino acid aminotransferase: BCAT1 (104643101).
  Pantothenate => D-4'-Phosphopantothenate. ATP + Pantothenate <=> ADP + D-4'-Phosphopantothenate (R03018, EC 2.7.1.33). Catalysed by type II pantothenate kinase: PANK3 (104629108), PANK2 (104630221), PANK1 (104632682).
  3-Aminopropanal => beta-Alanine. 3-Aminopropanal + NAD+ + H2O <=> beta-Alanine + NADH + H+ (R00904, EC 1.2.1.3). Catalysed by aldehyde dehydrogenase (NAD+): ALDH2 (104637440).
  Dihydrolipoylprotein => Enzyme N6-(dihydrolipoyl)lysine. Dihydrolipoylprotein + Lipoyl-carrier protein E2 <=> Glycine cleavage system H + Enzyme N6-(dihydrolipoyl)lysine (R12432, EC 2.3.1.204). Catalysed by lipoyltransferase 1: LIPT1.
  7,8-Dihydroneopterin 3'-triphosphate => 7,8-Dihydroneopterin. 7,8-Dihydroneopterin 3'-triphosphate + 3 H2O <=> 7,8-Dihydroneopterin + 3 Orthophosphate (R04620, EC 3.1.3.1). Catalysed by alkaline phosphatase: 104643632, 104643633.
  Heme => Heme O. Heme + H2O + trans,trans-Farnesyl diphosphate <=> Heme O + Diphosphate (R07411, EC 2.5.1.141). Catalysed by heme o synthase: COX10 (104640279).
  Heme O => Heme A. Heme O + H2O + 2 Acceptor <=> Heme A + 2 Reduced acceptor (R07412, EC 1.17.99.9). Catalysed by heme a synthase: COX15 (104629938).
  7,8-Dihydroneopterin 3'-triphosphate => 6-Pyruvoyltetrahydropterin. 7,8-Dihydroneopterin 3'-triphosphate <=> 6-Pyruvoyltetrahydropterin + Triphosphate (R04286, EC 4.2.3.12). Catalysed by 6-pyruvoyltetrahydropterin/6-carboxytetrahydropterin synthase: PTS (104634585).
  6-Pyruvoyltetrahydropterin => Tetrahydrobiopterin. Tetrahydrobiopterin + 2 NADP+ <=> 6-Pyruvoyltetrahydropterin + 2 NADPH + 2 H+ (R08208, EC 1.1.1.153). Catalysed by sepiapterin reductase: SPR (104637406).
  NAD+ => NADP+. ATP + NAD+ <=> ADP + NADP+ (R00104, EC 2.7.1.23). Catalysed by NAD+ kinase: NADK (104632987), NADK2 (104640401).
  Dihydrofolate <=> Folate. Dihydrofolate + NAD+ <=> Folate + NADH + H+ (R02235, EC 1.5.1.3). Catalysed by dihydrofolate reductase: DHFR.
  Folate => Tetrahydrofolate. Tetrahydrofolate + 2 NAD+ <=> Folate + 2 NADH + 2 H+ (R00937, EC 1.5.1.3). Catalysed by dihydrofolate reductase: DHFR.
  Folate => Tetrahydrofolate. Tetrahydrofolate + 2 NADP+ <=> Folate + 2 NADPH + 2 H+ (R00940, EC 1.5.1.3). Catalysed by dihydrofolate reductase: DHFR.
  Dihydrofolate <=> Folate. Dihydrofolate + NADP+ <=> Folate + NADPH + H+ (R02236, EC 1.5.1.3). Catalysed by dihydrofolate reductase: DHFR.
  Enzyme N6-(dihydrolipoyl)lysine <=> Enzyme N6-(lipoyl)lysine. Enzyme N6-(dihydrolipoyl)lysine + NAD+ <=> Enzyme N6-(lipoyl)lysine + NADH + H+ (R07618, EC 1.8.1.4). Catalysed by dihydrolipoyl dehydrogenase: DLD (104638967).
  beta-Carotene => Retinal. beta-Carotene + Oxygen <=> 2 Retinal (R00032, EC 1.13.11.63). Catalysed by beta-carotene 15,15'-dioxygenase: BCO1 (104629879).
  Pyridoxal <=> Pyridoxal phosphate. Pyridoxal phosphate + H2O <=> Pyridoxal + Orthophosphate (R00173, EC 3.1.3.74). Catalysed by pyridoxal phosphate phosphatase PHOSPHO2: PHOSPHO2 (104630064).
  Pyridoxal <=> Pyridoxal phosphate. ATP + Pyridoxal <=> ADP + Pyridoxal phosphate (R00174, EC 2.7.1.35). Catalysed by pyridoxine kinase: PDXK (104630376).
  L-Methionine => S-Adenosyl-L-methionine. Orthophosphate + Diphosphate + S-Adenosyl-L-methionine <=> ATP + L-Methionine + H2O (R00177, EC 2.5.1.6). Catalysed by S-adenosylmethionine synthetase: MAT2B (104637488), MAT1A (104641673), 104642792.
  Nicotinate => Nicotinate D-ribonucleotide. Nicotinate D-ribonucleotide + Diphosphate + ADP + Orthophosphate <=> Nicotinate + 5-Phospho-alpha-D-ribose 1-diphosphate + ATP + H2O + H+ (R01724, EC 6.3.4.21). Catalysed by nicotinate phosphoribosyltransferase: NAPRT (104639023).
  Cob(I)alamin => Cobamide coenzyme. ATP + Cob(I)alamin <=> Triphosphate + Cobamide coenzyme (R01492, EC 2.5.1.17). Catalysed by cob(I)alamin adenosyltransferase: MMAB.
  Pyridoxine <=> Pyridoxine phosphate. ATP + Pyridoxine <=> ADP + Pyridoxine phosphate (R01909, EC 2.7.1.35). Catalysed by pyridoxine kinase: PDXK.
  Pyridoxine <=> Pyridoxine phosphate. Pyridoxine + Orthophosphate <=> Pyridoxine phosphate + H2O (R01911, EC 3.1.3.74). Catalysed by pyridoxal phosphate phosphatase PHOSPHO2: PHOSPHO2.
  Retinol <=> Retinal. Retinol + NAD+ <=> Retinal + NADH + H+ (R02124, EC 1.1.1.105). Catalysed by all-trans-retinol dehydrogenase (NAD+): 104629486, SDR16C5 (104644074).
  3-(4-Hydroxyphenyl)pyruvate => Homogentisate. 3-(4-Hydroxyphenyl)pyruvate + Oxygen <=> Homogentisate + CO2 (R02521, EC 1.13.11.27). Catalysed by 4-hydroxyphenylpyruvate dioxygenase: HPD (104629183).
  L-Cysteine => [Enzyme]-S-sulfanylcysteine. [Enzyme]-cysteine + L-Cysteine <=> [Enzyme]-S-sulfanylcysteine + L-Alanine (R07460, EC 2.8.1.7). Catalysed by cysteine desulfurase: NFS1 (104633548).
  Retinol <=> Retinal. Retinol + NADP+ <=> Retinal + NADPH + H+ (R08379, EC 1.1.1.300). Catalysed by short-chain dehydrogenase/reductase 3: DHRS3 (104643166); retinol dehydrogenase 12: 104635376.
  7,8-Dihydrobiopterin => Tetrahydrobiopterin. Tetrahydrobiopterin + NADP+ <=> 7,8-Dihydrobiopterin + NADPH + H+ (R11765, EC 1.5.1.3). Catalysed by dihydrofolate reductase: DHFR.
  THF-polyglutamate => Tetrahydrofolate. THF-polyglutamate + (n-1) H2O <=> Tetrahydrofolate + (n-1) L-Glutamate (R04242, EC 3.4.19.9). Catalysed by gamma-glutamyl hydrolase: GGH (104634075).

Modules complete in this genome:
  Ubiquinone biosynthesis, eukaryotes, 4-hydroxybenzoate + polyprenyl-PP => ubiquinone (M00128)
  Ascorbate biosynthesis, animals, glucose-1P => ascorbate (M00129)
  Adenine ribonucleotide biosynthesis, IMP => ADP,ATP (M00049)
  Pyrimidine ribonucleotide biosynthesis, UMP => UDP/UTP,CDP/CTP (M00052)
  C1-unit interconversion, eukaryotes (M00141)
  Glutathione biosynthesis, glutamate => glutathione (M00118)
  Molybdenum cofactor biosynthesis, GTP => molybdenum cofactor (M00880)
